KBase model GCF_000006965.1: Pantothenate and CoA biosynthesis
Organism: Sinorhizobium meliloti 1021
11 reactions and 9 genes.
The model file names no subsystems; reactions are grouped by the subsystem or pathway that their identifiers have in BiGG, VMH, KEGG or MetaCyc, so a group may be only a fragment of its pathway.

1. CoA:apo-[acyl-carrier-protein] pantetheinephosphotransferase (rxn06023_c0), EC 2.7.8.-, 2.7.8.7
   CoA + apo-ACP <=> Adenosine 3-5-bisphosphate + ACP  (cytosol)
   Genes: SMc02654

2. ATP:pantothenate 4'-phosphotransferase (rxn12510_c0), EC 2.7.1.33
   ATP + PAN <=> ADP + H+ + 4-phosphopantothenate  (cytosol)
   Genes: SMc02567

3. (R)-4'-Phosphopantothenate:L-cysteine ligase (rxn09177_c0), EC 6.3.2.5
   CTP + L-Cysteine + 4-phosphopantothenate => PPi + CMP + 2 H+ + (R)-4'-Phosphopantothenoyl-L-cysteine  (cytosol)
   Genes: SMc01161

4. N-[(R)-4'-Phosphopantothenoyl]-L-cysteine carboxy-lyase (rxn02341_c0), EC 4.1.1.36
   H+ + (R)-4'-Phosphopantothenoyl-L-cysteine => CO2 + Phosphopantetheine  (cytosol)
   Genes: SMc01161

5. ATP:pantetheine-4'-phosphate adenylyltransferase (rxn02175_c0), EC 2.7.7.3
   ATP + Phosphopantetheine <=> PPi + Dephospho-CoA  (cytosol)
   Genes: SMc01209

6. ATP:dephospho-CoA 3'-phosphotransferase (rxn00100_c0), EC 2.7.1.24
   ATP + Dephospho-CoA => ADP + CoA + H+  (cytosol)
   Genes: SMc02790

7. (R)-4'-Phosphopantothenate:L-cysteine ligase (rxn12512_c0), EC 6.3.2.5, 6.3.2.51
   ATP + L-Cysteine + 4-phosphopantothenate => PPi + AMP + 2 H+ + (R)-4'-Phosphopantothenoyl-L-cysteine  (cytosol)
   Genes: SMc01161

8. (R)-Pantoate:NADP+ 2-oxidoreductase (rxn01790_c0), EC 1.1.1.169
   NADP + Pantoate <=> NADPH + H+ + 2-Dehydropantoate  (cytosol)
   Genes: SMc04346

9. 5,10-Methylenetetrahydrofolate:3-methyl-2-oxobutanoate hydroxymethyltransferase (rxn00912_c0), EC 2.1.2.11
   H2O + 3-Methyl-2-oxobutanoate + 5-10-Methylenetetrahydrofolate <=> Tetrahydrofolate + 2-Dehydropantoate  (cytosol)
   Genes: SM_b20821 and SMc01881

10. 2,3-Dihydroxy-3-methylbutanoate:NADP+ oxidoreductase (isomerizing) (rxn02186_c0), EC 1.1.1.86
   NADPH + H+ + ALCTT <=> NADP + 2,3-Dihydroxy-isovalerate  (cytosol)
   Genes: SMc04346

11. 2,3-Dihydroxy-3-methylbutanoate hydro-lyase (rxn00898_c0), EC 4.2.1.9
   2,3-Dihydroxy-isovalerate => H2O + 3-Methyl-2-oxobutanoate  (cytosol)
   Genes: SMc04045

Genes: SMc01161, SMc04045, SMc02790, SMc01209, SMc02654, SMc02567, SMc04346, SM_b20821, SMc01881